L-isoleucine biosynthesis III in Stanieria cyanosphaera
Subsystem of Stanieria-Cyanosphaera (paromita98/RECONSTRUCTION-OF-GENOME-SCALE-METABOLIC-MODEL), a genome-scale metabolic model of Stanieria cyanosphaera. It holds 21 reactions and 5 genes.

- 2-Oxoglutarate + L-Leucine <=> L-Glutamate + 4MOP in the cytosol. L-Leucine:2-oxoglutarate aminotransferase (EC 2.6.1.42), encoded by NC_019748_1_2667299_2668189. KEGG R01090; MetaNetX MNXR96229.
- 2-Oxoglutarate + L-Valine <=> L-Glutamate + 3-Methyl-2-oxobutanoate in the cytosol. L-Valine:2-oxoglutarate aminotransferase (EC 2.6.1.42), encoded by NC_019748_1_2667299_2668189. KEGG R01214; MetaNetX MNXR96230.
- 2-Oxoglutarate + L-Isoleucine <=> L-Glutamate + 3MOP in the cytosol. L-Isoleucine:2-oxoglutarate aminotransferase (EC 2.6.1.42), encoded by NC_019748_1_2667299_2668189. KEGG R02199; MetaNetX MNXR96228.
- NADP + (2R)-2,3-dihydroxy-3-methylbutanoate <=> H+ + NADPH + (2S)-2-hydroxy-2-methyl-3-oxobutanoate in the cytosol. (R)-2,3-Dihydroxy-3-methylbutanoate:NADP+ oxidoreductase (isomerizing) (EC 1.1.1.86, 1.1.1.89), encoded by NC_019748_1_3684921_3683935.
- TPP + (2S)-2-hydroxy-2-methyl-3-oxobutanoate <=> Pyruvate + 2-Hydroxyethyl-ThPP in the cytosol. (S)-2-Acetolactate pyruvate-lyase (carboxylating) (EC 2.2.1.6, 4.1.3.18), encoded by NC_019748_1_4818398_4820080 or NC_019748_1_751709_750123.
- H+ + 2 Pyruvate => CO2 + ALCTT in the cytosol. pyruvate:pyruvate acetaldehydetransferase (decarboxylating) (EC 2.2.1.6, 4.1.3.18), encoded by NC_019748_1_4818398_4820080 or NC_019748_1_751709_750123. KEGG R00006; MetaNetX MNXR106335.
- ALCTT + TPP <=> Pyruvate + 2-Hydroxyethyl-ThPP in the cytosol. 2-Acetolactate pyruvate-lyase (carboxylating) (EC 2.2.1.6, 4.1.3.18), encoded by NC_019748_1_4818398_4820080 or NC_019748_1_751709_750123. KEGG R03050; MetaNetX MNXR107912.
- H+ + Pyruvate + TPP => CO2 + 2-Hydroxyethyl-ThPP in the cytosol. pyruvate:thiamin diphosphate acetaldehydetransferase (decarboxylating) (EC 2.2.1.6, 4.1.3.18), encoded by NC_019748_1_4818398_4820080 or NC_019748_1_751709_750123. KEGG R00014; MetaNetX MNXR102428.
- 2-Hydroxyethyl-ThPP + 2-Oxobutyrate <=> TPP + 2-Aceto-2-hydroxybutanoate in the cytosol. (S)-2-Aceto-2-hydroxybutanoate pyruvate-lyase (carboxylating) (EC 2.2.1.6, 4.1.3.18), encoded by NC_019748_1_4818398_4820080 or NC_019748_1_751709_750123.
- 2-Aceto-2-hydroxybutanoate <=> (R)-3-Hydroxy-3-methyl-2-oxopentanoate in the cytosol. (S)-2-Aceto-2-hydroxybutanoate:NADP+ oxidoreductase (isomerizing) (EC 1.1.1.86, 1.1.1.89), encoded by NC_019748_1_3684921_3683935.
- NADP + 2,3-Dihydroxy-3-methylvalerate <=> H+ + NADPH + (R)-3-Hydroxy-3-methyl-2-oxopentanoate in the cytosol. (R)-2,3-Dihydroxy-3-methylpentanoate:NADP+ oxidoreductase (isomerizing) (EC 1.1.1.86, 1.1.1.89), encoded by NC_019748_1_3684921_3683935.
- H+ + NADPH + 2-Aceto-2-hydroxybutanoate <=> NADP + 2,3-Dihydroxy-3-methylvalerate in the cytosol. ketol-acid reductoisomerase (2-Acetolactate) (EC 1.1.1.86, 1.1.1.89), encoded by NC_019748_1_3684921_3683935.
- 2,3-Dihydroxy-3-methylvalerate => H2O + 3MOP in the cytosol. (R)-2,3-Dihydroxy-3-methylpentanoate hydro-lyase (EC 4.2.1.9), encoded by NC_019748_1_2882904_2881231.
- 2,3-Dihydroxy-3-methylvalerate => H2O + (R)-2-Oxo-3-methylpentanoate in the cytosol. dihydroxy-acid dehydratase (2,3-dihydroxy-3-methylpentanoate) (EC 4.2.1.9), encoded by NC_019748_1_2882904_2881231.
- H+ + Pyruvate + 2-Oxobutyrate => CO2 + 2-Aceto-2-hydroxybutanoate in the cytosol. pyruvate:2-oxobutanoate acetaldehydetransferase (decarboxylating) (EC 2.2.1.6, 4.1.3.18), encoded by NC_019748_1_4818398_4820080 or NC_019748_1_751709_750123.
- H+ + 2 Pyruvate => CO2 + (2S)-2-hydroxy-2-methyl-3-oxobutanoate in the cytosol. pyruvate:pyruvate acetaldehydetransferase (decarboxylating) (EC 2.2.1.6, 4.1.3.18), encoded by NC_019748_1_4818398_4820080 or NC_019748_1_751709_750123.
- (2S)-2-hydroxy-2-methyl-3-oxobutanoate <=> 2-Oxo-3-hydroxyisovalerate in the cytosol. (S)-2-Acetolactate methylmutase (EC 1.1.1.86, 1.1.1.89), encoded by NC_019748_1_3684921_3683935.
- NADP + 2,3-Dihydroxy-isovalerate <=> H+ + NADPH + 2-Oxo-3-hydroxyisovalerate in the cytosol. (R)-2,3-Dihydroxy-3-methylbutanoate:NADP+ oxidoreductase (isomerizing) (EC 1.1.1.86, 1.1.1.89), encoded by NC_019748_1_3684921_3683935.
- H+ + ALCTT + NADPH => NADP + 2,3-Dihydroxy-isovalerate in the cytosol. 2,3-Dihydroxy-3-methylbutanoate:NADP+ oxidoreductase (isomerizing) (EC 1.1.1.86, 1.1.1.89), encoded by NC_019748_1_3684921_3683935. KEGG R03051; MetaNetX MNXR107913.
- 2,3-Dihydroxy-isovalerate => H2O + 3-Methyl-2-oxobutanoate in the cytosol. 2,3-Dihydroxy-3-methylbutanoate hydro-lyase (EC 4.2.1.9), encoded by NC_019748_1_2882904_2881231. KEGG R01209; MetaNetX MNXR106867.
- (2R)-2,3-dihydroxy-3-methylbutanoate => H2O + 3-Methyl-2-oxobutanoate in the cytosol. (R)-2,3-Dihydroxy-3-methylbutanoate hydro-lyase (EC 4.2.1.9), encoded by NC_019748_1_2882904_2881231.

Genes: NC_019748_1_4818398_4820080, NC_019748_1_751709_750123, NC_019748_1_2667299_2668189, NC_019748_1_2882904_2881231, NC_019748_1_3684921_3683935